Biosynthesis of secondary metabolites - Qipengyuania xiapuensis (part 2 of 2)
KEGG pathway qxi01110
Organism: Qipengyuania xiapuensis (Prokaryotes > Bacteria > Alphaproteobacteria > Qipengyuania)
Derived from the reference map by orthology, which does not show that the pathway is active here.
Only part of this genome's gene assignments is listed here.

Further reactions
  O-Phospho-L-homoserine <=> L-Threonine. O-Phospho-L-homoserine + H2O <=> L-Threonine + Orthophosphate (R01466, EC 4.2.3.1). Catalysed by threonine synthase: thrC (K3162_04195).
  delta-Carotene <=> alpha-Carotene (R06962, EC 5.5.1.19). Catalysed by lycopene beta-cyclase: crtY.
  Phenylpyruvate <=> L-Phenylalanine. L-Phenylalanine + 2-Oxoglutarate <=> Phenylpyruvate + L-Glutamate (R00694, EC 2.6.1.57, 2.6.1.9). Catalysed by histidinol-phosphate aminotransferase: hisC; aromatic-amino-acid transaminase: K3162_11155.
  Prephenate <=> L-Arogenate. Oxaloacetate + L-Arogenate <=> L-Aspartate + Prephenate (R01731, EC 2.6.1.57). Catalysed by aromatic-amino-acid transaminase: K3162_11155.
  L-Histidine => Hercynine. L-Histidine + 3 S-Adenosyl-L-methionine + H+ <=> Hercynine + 3 S-Adenosyl-L-homocysteine (R01169, EC 2.1.1.44). Catalysed by L-histidine Nalpha-methyltransferase: egtD (K3162_12580).
  trans,trans-Farnesyl diphosphate <=> di-trans,poly-cis-Undecaprenyl diphosphate. trans,trans-Farnesyl diphosphate + 8 Isopentenyl diphosphate <=> di-trans,poly-cis-Undecaprenyl diphosphate + 8 Diphosphate (R06447, EC 2.5.1.31). Catalysed by undecaprenyl diphosphate synthase: uppS (K3162_03630).
  Acyl-carrier protein + Malonyl-CoA <=> Malonyl-[acyl-carrier protein]. Malonyl-CoA + Acyl-carrier protein <=> CoA + Malonyl-[acyl-carrier protein] (R01626, EC 2.3.1.39). Catalysed by [acyl-carrier-protein] S-malonyltransferase: fabD (K3162_00495).
  Acetyl-CoA <=> Malonyl-CoA. ATP + Acetyl-CoA + HCO3- <=> ADP + Orthophosphate + Malonyl-CoA (R00742, EC 6.4.1.2). Catalysed by acetyl-CoA carboxylase, biotin carboxylase subunit: accC (K3162_03870); acetyl-CoA carboxylase carboxyl transferase subunit beta: accD (K3162_02100); acetyl-CoA carboxylase biotin carboxyl carrier protein: accB (K3162_03865).
  Acetate <=> Acetyl-CoA. ATP + Acetate + CoA <=> AMP + Diphosphate + Acetyl-CoA (R00235, EC 6.2.1.1). Catalysed by acetyl-CoA synthetase: acs (K3162_03390), acs (K3162_11115).
  cis-beta-D-Glucosyl-2-hydroxycinnamate <=> cis-2-Hydroxycinnamate. cis-beta-D-Glucosyl-2-hydroxycinnamate + H2O <=> cis-2-Hydroxycinnamate + D-Glucose (R04998, EC 3.2.1.21). Catalysed by beta-glucosidase: K3162_05525.
  Malonyl-CoA <=> Dodecanoyl-[acyl-carrier protein]. Malonyl-CoA + Acetyl-CoA <=> Dodecanoyl-[acyl-carrier protein] (R11671). Catalysed by 3-oxoacyl-[acyl-carrier protein] reductase: K3162_00435, fabG (K3162_00500), K3162_00650; enoyl-[acyl-carrier protein] reductase I: fabI (K3162_08660); [acyl-carrier-protein] S-malonyltransferase: fabD.
  Pyruvate <=> Phosphoenolpyruvate. ATP + Pyruvate <=> ADP + Phosphoenolpyruvate (R00200, EC 2.7.1.40). Catalysed by pyruvate kinase: pyk (K3162_09805).
  Pyruvate <=> Acetyl-CoA. Pyruvate + CoA + NAD+ <=> Acetyl-CoA + CO2 + NADH + H+ (R00209, EC 1.2.1.104). Catalysed by pyruvate dehydrogenase E1 component subunit alpha: pdhA (K3162_01305); pyruvate dehydrogenase E1 component subunit beta: K3162_01310; dihydrolipoyl dehydrogenase: lpdA; pyruvate dehydrogenase E2 component (dihydrolipoyllysine-residue acetyltransferase): K3162_01540.
  Sinapyl alcohol <=> Syringyl lignin (R03919, EC 1.11.1.21). Catalysed by catalase-peroxidase: katG (K3162_09860).
  L-Tyrosine <=> 3-(4-Hydroxyphenyl)pyruvate. L-Tyrosine + 2-Oxoglutarate <=> 3-(4-Hydroxyphenyl)pyruvate + L-Glutamate (R00734, EC 2.6.1.57, 2.6.1.9). Catalysed by histidinol-phosphate aminotransferase: hisC; aromatic-amino-acid transaminase: K3162_11155.
  Coniferyl alcohol <=> Guaiacyl lignin (R02596, EC 1.11.1.21). Catalysed by catalase-peroxidase: katG.
  4-Coumaryl alcohol <=> p-Hydroxyphenyl lignin (R04007, EC 1.11.1.21). Catalysed by catalase-peroxidase: katG.
  all-trans-Neurosporene <=> beta-Zeacarotene (R04801, EC 5.5.1.19). Catalysed by lycopene beta-cyclase: crtY.
  Dimethylallyl diphosphate <=> tRNA containing 6-isopentenyladenosine. Dimethylallyl diphosphate + tRNA adenine <=> Diphosphate + tRNA containing 6-isopentenyladenosine (R01122, EC 2.5.1.75). Catalysed by tRNA dimethylallyltransferase: miaA (K3162_00090).
  Dimethylallyl diphosphate <=> 1-Hydroxy-2-methyl-2-butenyl 4-diphosphate. Dimethylallyl diphosphate + 2 Oxidized ferredoxin + H2O <=> 1-Hydroxy-2-methyl-2-butenyl 4-diphosphate + 2 Reduced ferredoxin + 2 H+ (R08210, EC 1.17.7.4). Catalysed by 4-hydroxy-3-methylbut-2-en-1-yl diphosphate reductase: ispH.
  L-Valine <=> 3-Methyl-2-oxobutanoic acid. L-Valine + H2O + NAD+ <=> 3-Methyl-2-oxobutanoic acid + Ammonia + NADH + H+ (R01434, EC 1.4.1.9). Catalysed by leucine dehydrogenase: K3162_03570.
  L-Isoleucine <=> (S)-3-Methyl-2-oxopentanoic acid. L-Isoleucine + NAD+ + H2O <=> (S)-3-Methyl-2-oxopentanoic acid + Ammonia + NADH + H+ (R02196, EC 1.4.1.9). Catalysed by leucine dehydrogenase: K3162_03570.
  2-Oxoglutarate <=> Succinyl-CoA. 2-Oxoglutarate + CoA + NAD+ <=> Succinyl-CoA + CO2 + NADH + H+ (R08549, EC 1.2.1.105). Catalysed by dihydrolipoyl dehydrogenase: lpdA; 2-oxoglutarate dehydrogenase E2 component (dihydrolipoamide succinyltransferase): odhB (K3162_02550).
  L-Glutamate <=> 2-Oxoglutarate. 2 L-Glutamate + NADP+ <=> L-Glutamine + 2-Oxoglutarate + NADPH + H+ (R00114, EC 1.4.1.13). Catalysed by glutamate synthase (NADPH) large chain: gltB (K3162_07600).
  L-Glutamate <=> L-Glutamyl 5-phosphate. ATP + L-Glutamate <=> ADP + L-Glutamyl 5-phosphate (R00239, EC 2.7.2.11). Catalysed by glutamate 5-kinase: proB (K3162_00580), proB (K3162_05050).
  L-Glutamate <=> N-Acetyl-L-glutamate. Acetyl-CoA + L-Glutamate <=> CoA + N-Acetyl-L-glutamate (R00259, EC 2.3.1.1). Catalysed by glutamate N-acetyltransferase / amino-acid N-acetyltransferase: argJ (K3162_12885).
  N-Acetyl-L-glutamate <=> N-Acetyl-L-glutamate 5-phosphate. ATP + N-Acetyl-L-glutamate <=> ADP + N-Acetyl-L-glutamate 5-phosphate (R02649, EC 2.7.2.8). Catalysed by acetylglutamate kinase: argB (K3162_07290).
  Uroporphyrinogen I <=> Coproporphyrinogen I. Uroporphyrinogen I <=> Coproporphyrinogen I + 4 CO2 (R04972, EC 4.1.1.37). Catalysed by uroporphyrinogen decarboxylase: hemE.
  3-Phospho-D-glycerate <=> 3-Phospho-D-glyceroyl phosphate. ATP + 3-Phospho-D-glycerate <=> ADP + 3-Phospho-D-glyceroyl phosphate (R01512, EC 2.7.2.3). Catalysed by phosphoglycerate kinase: K3162_13035.
  3-Phospho-D-glycerate <=> 3-Phosphonooxypyruvate. 3-Phospho-D-glycerate + NAD+ <=> 3-Phosphonooxypyruvate + NADH + H+ (R01513, EC 1.1.1.95). Catalysed by D-3-phosphoglycerate dehydrogenase / 2-oxoglutarate reductase: serA (K3162_04960).
  L-Serine <=> O-Phospho-L-serine. O-Phospho-L-serine + H2O <=> L-Serine + Orthophosphate (R00582, EC 3.1.3.3). Catalysed by phosphoserine phosphatase: serB (K3162_00095).
  O-Phospho-L-serine <=> 3-Phosphonooxypyruvate. O-Phospho-L-serine + 2-Oxoglutarate <=> 3-Phosphonooxypyruvate + L-Glutamate (R04173, EC 2.6.1.52). Catalysed by phosphoserine aminotransferase: K3162_04965.
  L-Cystathionine <=> L-Homocysteine. L-Cystathionine + H2O <=> L-Homocysteine + Ammonia + Pyruvate (R01286, EC 4.4.1.13). Catalysed by cysteine-S-conjugate beta-lyase: metC (K3162_05095).
  L-Homocysteine <=> L-Methionine. 5-Methyltetrahydrofolate + L-Homocysteine <=> Tetrahydrofolate + L-Methionine (R00946, EC 2.1.1.13). Catalysed by 5-methyltetrahydrofolate--homocysteine methyltransferase: metH (K3162_10595).
  2-(2'-Methylthio)ethylmalic acid <=> 3-(2'-Methylthio)ethylmalic acid (R08620, EC 4.2.1.170). Catalysed by 3-isopropylmalate/(R)-2-methylmalate dehydratase large subunit: leuC.
  2-Phospho-D-glycerate <=> Phosphoenolpyruvate. 2-Phospho-D-glycerate <=> Phosphoenolpyruvate + H2O (R00658, EC 4.2.1.11). Catalysed by enolase 1/2/3: eno (K3162_01965).
  2-Phospho-D-glycerate <=> 3-Phospho-D-glycerate (R01518, EC 5.4.2.11). Catalysed by 2,3-bisphosphoglycerate-dependent phosphoglycerate mutase: gpmA (K3162_08825).
  Ammonia <=> L-Glutamine. L-Glutamine + H2O <=> L-Glutamate + Ammonia (R00256, EC 3.5.1.2, 6.3.5.5). Catalysed by glutaminase: K3162_05005; carbamoyl-phosphate synthase large subunit: carB; carbamoyl-phosphate synthase small subunit: carA; phosphoribosylformylglycinamidine synthase subunit PurQ / glutaminase: purQ (K3162_04515).
  L-Proline <=> (S)-1-Pyrroline-5-carboxylate. L-Proline + Quinone <=> (S)-1-Pyrroline-5-carboxylate + Hydroquinone (R01253, EC 1.5.5.2). Catalysed by RHH-type transcriptional regulator, proline utilization regulon repressor / proline dehydrogenase / delta 1-pyrroline-5-carboxylate dehydrogenase: putA (K3162_07490).
  Phosphatidate <=> 1-Acyl-sn-glycerol 3-phosphate. Phosphatidate + CoA <=> 1-Acyl-sn-glycerol 3-phosphate + Acyl-CoA (R02241, EC 2.3.1.51). Catalysed by 1-acyl-sn-glycerol-3-phosphate acyltransferase: K3162_07550.
  ADP <=> ATP. ATP + NDP <=> ADP + Nucleoside triphosphate (R00331, EC 2.7.4.6). Catalysed by nucleoside-diphosphate kinase: ndk (K3162_12155).
  N-Acetyl-L-glutamate 5-semialdehyde <=> N-Acetyl-L-glutamate 5-phosphate. N-Acetyl-L-glutamate 5-semialdehyde + Orthophosphate + NADP+ <=> N-Acetyl-L-glutamate 5-phosphate + NADPH + H+ (R03443, EC 1.2.1.38). Catalysed by N-acetyl-gamma-glutamyl-phosphate reductase: argC (K3162_11550).
  sn-Glycerol 3-phosphate <=> 1-Acyl-sn-glycerol 3-phosphate. Acyl phosphate + sn-Glycerol 3-phosphate <=> 1-Acyl-sn-glycerol 3-phosphate + Orthophosphate (R12241, EC 2.3.1.275). Catalysed by acyl phosphate:glycerol-3-phosphate acyltransferase: plsY (K3162_12705).
  D-Ribulose 5-phosphate <=> D-Xylulose 5-phosphate (R01529, EC 5.1.3.1). Catalysed by ribulose-phosphate 3-epimerase: rpe (K3162_07955).
  D-Glyceraldehyde 3-phosphate <=> Glycerone phosphate (R01015, EC 5.3.1.1). Catalysed by triosephosphate isomerase (TIM): tpiA (K3162_01235).
  D-Glyceraldehyde 3-phosphate <=> 3-Phospho-D-glyceroyl phosphate. D-Glyceraldehyde 3-phosphate + Orthophosphate + NAD+ <=> 3-Phospho-D-glyceroyl phosphate + NADH + H+ (R01061, EC 1.2.1.12). Catalysed by glyceraldehyde 3-phosphate dehydrogenase (phosphorylating): gap (K3162_13030).
  D-Glyceraldehyde 3-phosphate + D-Fructose 6-phosphate <=> D-Erythrose 4-phosphate + D-Xylulose 5-phosphate. D-Fructose 6-phosphate + D-Glyceraldehyde 3-phosphate <=> D-Erythrose 4-phosphate + D-Xylulose 5-phosphate (R01067, EC 2.2.1.1). Catalysed by transketolase: tkt (K3162_13025).
  D-Glyceraldehyde 3-phosphate + Sedoheptulose 7-phosphate <=> D-Xylulose 5-phosphate + D-Ribose 5-phosphate. Sedoheptulose 7-phosphate + D-Glyceraldehyde 3-phosphate <=> D-Ribose 5-phosphate + D-Xylulose 5-phosphate (R01641, EC 2.2.1.1). Catalysed by transketolase: tkt.
  D-Ribose 5-phosphate <=> D-Ribulose 5-phosphate (R01056, EC 5.3.1.6). Catalysed by ribose 5-phosphate isomerase B: rpiB (K3162_02050).
  D-Glyceraldehyde 3-phosphate + Sedoheptulose 7-phosphate <=> D-Erythrose 4-phosphate + D-Fructose 6-phosphate. Sedoheptulose 7-phosphate + D-Glyceraldehyde 3-phosphate <=> D-Erythrose 4-phosphate + D-Fructose 6-phosphate (R08575, EC 2.2.1.2). Catalysed by transaldolase: fsa (K3162_12320).
  D-Fructose 6-phosphate <=> D-Fructose 1,6-bisphosphate. D-Fructose 1,6-bisphosphate + H2O <=> D-Fructose 6-phosphate + Orthophosphate (R00762, EC 3.1.3.11). Catalysed by fructose-1,6-bisphosphatase II / sedoheptulose-1,7-bisphosphatase: glpX (K3162_09015).
  D-Fructose 6-phosphate <=> D-Fructose 1,6-bisphosphate. Diphosphate + D-Fructose 6-phosphate <=> Orthophosphate + D-Fructose 1,6-bisphosphate (R00764, EC 2.7.1.90). Catalysed by diphosphate-dependent phosphofructokinase: K3162_11355.
  2-Oxoadipate <=> Glutaryl-CoA. 2-Oxoadipate + CoA + NAD+ <=> Glutaryl-CoA + CO2 + NADH + H+ (R01933, EC 1.2.1.-). Catalysed by dihydrolipoyl dehydrogenase: lpdA; 2-oxoglutarate dehydrogenase E2 component (dihydrolipoamide succinyltransferase): odhB.
  Indole <=> L-Tryptophan. L-Serine + Indole <=> L-Tryptophan + H2O (R00674, EC 4.2.1.20). Catalysed by tryptophan synthase alpha chain: trpA.
  Agmatine <=> N-Carbamoylputrescine. Agmatine + H2O <=> N-Carbamoylputrescine + Ammonia (R01416, EC 3.5.3.12). Catalysed by agmatine deiminase: K3162_07750.
  Propanoyl-CoA <=> (S)-Methylmalonyl-CoA. ATP + Propanoyl-CoA + HCO3- <=> ADP + Orthophosphate + (S)-Methylmalonyl-CoA (R01859, EC 6.4.1.3). Catalysed by propionyl-CoA carboxylase beta subunit: K3162_03065.
  alpha-D-Glucose 6-phosphate <=> beta-D-Glucose 6-phosphate (R02739, EC 5.3.1.9). Catalysed by glucose-6-phosphate isomerase: pgi (K3162_12760).
  beta-D-Glucose 6-phosphate <=> D-Glucono-1,5-lactone 6-phosphate. beta-D-Glucose 6-phosphate + NADP+ <=> D-Glucono-1,5-lactone 6-phosphate + NADPH + H+ (R02736, EC 1.1.1.363, 1.1.1.49). Catalysed by glucose-6-phosphate 1-dehydrogenase: zwf (K3162_11060).
  beta-D-Glucose 6-phosphate <=> D-Glucono-1,5-lactone 6-phosphate. beta-D-Glucose 6-phosphate + NAD+ <=> D-Glucono-1,5-lactone 6-phosphate + NADH + H+ (R10907, EC 1.1.1.363). Catalysed by glucose-6-phosphate 1-dehydrogenase: zwf.
  alpha-D-Glucose 6-phosphate <=> beta-D-Fructose 6-phosphate (R02740, EC 5.3.1.9). Catalysed by glucose-6-phosphate isomerase: pgi.
  alpha-D-Glucose 6-phosphate <=> D-Fructose 6-phosphate (R13199, EC 5.3.1.9). Catalysed by glucose-6-phosphate isomerase: pgi.
  D-Glucose 6-phosphate <=> D-Glucose. ATP + D-Glucose <=> ADP + D-Glucose 6-phosphate (R00299, EC 2.7.1.2). Catalysed by glucokinase: glk (K3162_11050).
  D-Glucose 6-phosphate <=> D-Fructose 6-phosphate (R00771, EC 5.3.1.9). Catalysed by glucose-6-phosphate isomerase: pgi.
  L-Homoserine <=> O-Succinyl-L-homoserine. Succinyl-CoA + L-Homoserine <=> CoA + O-Succinyl-L-homoserine (R01777, EC 2.3.1.46). Catalysed by homoserine O-acetyltransferase/O-succinyltransferase: K3162_07560.
  Succinate <=> Succinyl-CoA. ATP + Succinate + CoA <=> ADP + Orthophosphate + Succinyl-CoA (R00405, EC 6.2.1.5). Catalysed by succinyl-CoA synthetase alpha subunit: sucD (K3162_02540); succinyl-CoA synthetase beta subunit: sucC (K3162_08765).
  Succinate <=> Fumarate. Quinone + Succinate <=> Hydroquinone + Fumarate (R02164, EC 1.3.5.1). Catalysed by succinate dehydrogenase flavoprotein subunit: sdhA (K3162_00665); succinate dehydrogenase cytochrome b subunit: sdhC (K3162_00655); succinate dehydrogenase membrane anchor subunit: sdhD (K3162_00660).
  Fe-coproporphyrin III <=> Coproporphyrin III. Fe-coproporphyrin III + 2 H+ <=> Coproporphyrin III + Fe2+ (R11329, EC 4.99.1.9). Catalysed by protoporphyrin/coproporphyrin ferrochelatase: hemH.
  Aminofructose 6-phosphate <=> Iminoerythrose 4-phosphate. Aminofructose 6-phosphate + D-Ribose 5-phosphate <=> Iminoerythrose 4-phosphate + Sedoheptulose 7-phosphate (R06590, EC 2.2.1.1). Catalysed by transketolase: tkt.
  IMP <=> 1-(5'-Phosphoribosyl)-5-formamido-4-imidazolecarboxamide. IMP + H2O <=> 1-(5'-Phosphoribosyl)-5-formamido-4-imidazolecarboxamide (R01127, EC 3.5.4.10). Catalysed by phosphoribosylaminoimidazolecarboxamide formyltransferase / IMP cyclohydrolase: purH (K3162_07945).
  IMP <=> Xanthosine 5'-phosphate. IMP + NAD+ + H2O <=> Xanthosine 5'-phosphate + NADH + H+ (R01130, EC 1.1.1.205). Catalysed by IMP dehydrogenase: guaB (K3162_00710).
  Xanthosine 5'-phosphate <=> Xanthosine. Xanthosine 5'-phosphate + H2O <=> Xanthosine + Orthophosphate (R02719, EC 3.1.3.5). Catalysed by 5'/3'-nucleotidase: surE (K3162_11090).
  L-Asparagine <=> L-Aspartate. L-Asparagine + H2O <=> L-Aspartate + Ammonia (R00485, EC 3.5.1.1). Catalysed by L-asparaginase: K3162_04880.
  Sulfate <=> Adenylyl sulfate. ATP + Sulfate <=> Diphosphate + Adenylyl sulfate (R00529, EC 2.7.7.4). Catalysed by bifunctional enzyme CysN/CysC: cysN (K3162_11785); sulfate adenylyltransferase subunit 2: cysD (K3162_11780).
  L-Asparagine <=> L-Aspartate. ATP + L-Aspartate + L-Glutamine + H2O <=> AMP + Diphosphate + L-Asparagine + L-Glutamate (R00578, EC 6.3.5.4). Catalysed by asparagine synthase (glutamine-hydrolysing): K3162_07970.
  N-Acetylornithine <=> L-Ornithine. N-Acetylornithine + H2O <=> Acetate + L-Ornithine (R00669, EC 3.5.1.16). Catalysed by acetylornithine deacetylase: argE (K3162_03135).
  Ethanol <=> Acetaldehyde. Ethanol + NAD+ <=> Acetaldehyde + NADH + H+ (R00754, EC 1.1.1.1). Catalysed by S-(hydroxymethyl)glutathione dehydrogenase / alcohol dehydrogenase: K3162_06880.
  5-Phosphoribosylamine <=> 5-Phospho-alpha-D-ribose 1-diphosphate. 5-Phosphoribosylamine + Diphosphate + L-Glutamate <=> L-Glutamine + 5-Phospho-alpha-D-ribose 1-diphosphate + H2O (R01072, EC 2.4.2.14). Catalysed by amidophosphoribosyltransferase: purF (K3162_00785).
  L-Leucine <=> 4-Methyl-2-oxopentanoate. L-Leucine + H2O + NAD+ <=> 4-Methyl-2-oxopentanoate + Ammonia + NADH + H+ (R01088, EC 1.4.1.9). Catalysed by leucine dehydrogenase: K3162_03570.
  beta-D-Glucose <=> beta-D-Glucose 6-phosphate. ATP + beta-D-Glucose <=> ADP + beta-D-Glucose 6-phosphate (R01600, EC 2.7.1.2). Catalysed by glucokinase: glk.
  Apo-[acyl-carrier protein] <=> Acyl-carrier protein. CoA + Apo-[acyl-carrier protein] <=> Adenosine 3',5'-bisphosphate + Acyl-carrier protein (R01625, EC 2.7.8.7). Catalysed by holo-[acyl-carrier protein] synthase: acpS (K3162_04250).
  alpha-D-Glucose <=> alpha-D-Glucose 6-phosphate. ATP + alpha-D-Glucose <=> ADP + alpha-D-Glucose 6-phosphate (R01786, EC 2.7.1.2). Catalysed by glucokinase: glk.
  Prunasin <=> Mandelonitrile. Prunasin + H2O <=> Mandelonitrile + D-Glucose (R02558, EC 3.2.1.21). Catalysed by beta-glucosidase: K3162_05525.
  Prunasin <=> Amygdalin. Prunasin + D-Glucose <=> Amygdalin + H2O (R02985, EC 3.2.1.21). Catalysed by beta-glucosidase: K3162_05525.
  (S)-3-Hydroxybutanoyl-CoA <=> Crotonoyl-CoA. (S)-3-Hydroxybutanoyl-CoA <=> Crotonoyl-CoA + H2O (R03026, EC 4.2.1.17). Catalysed by enoyl-CoA hydratase: K3162_10635.
  Links (S)-2-Methylbutanoyl-CoA and CoA. (S)-2-Methylbutanoyl-CoA + Enzyme N6-(dihydrolipoyl)lysine <=> CoA + [Dihydrolipoyllysine-residue (2-methylpropanoyl)transferase] S-(2-methylbutanoyl)dihydrolipoyllysine (R03174, EC 2.3.1.168). Catalysed by 2-oxoisovalerate dehydrogenase E2 component (dihydrolipoyl transacylase): K3162_12985.
  5-Phosphoribosylamine <=> 5'-Phosphoribosylglycinamide. ATP + 5-Phosphoribosylamine + Glycine <=> ADP + Orthophosphate + 5'-Phosphoribosylglycinamide (R04144, EC 6.3.4.13). Catalysed by phosphoribosylamine---glycine ligase: purD (K3162_08115).
  5'-Phosphoribosylglycinamide <=> 5'-Phosphoribosyl-N-formylglycinamide. 10-Formyltetrahydrofolate + 5'-Phosphoribosylglycinamide <=> Tetrahydrofolate + 5'-Phosphoribosyl-N-formylglycinamide (R04325, EC 2.1.2.2). Catalysed by phosphoribosylglycinamide formyltransferase 1: purN (K3162_12180).
  5'-Phosphoribosyl-N-formylglycinamide <=> 2-(Formamido)-N1-(5'-phosphoribosyl)acetamidine. ATP + 5'-Phosphoribosyl-N-formylglycinamide + L-Glutamine + H2O <=> ADP + Orthophosphate + 2-(Formamido)-N1-(5'-phosphoribosyl)acetamidine + L-Glutamate (R04463, EC 6.3.5.3). Catalysed by phosphoribosylformylglycinamidine synthase subunit PurS: purS (K3162_04510); phosphoribosylformylglycinamidine synthase subunit PurQ / glutaminase: purQ; phosphoribosylformylglycinamidine synthase subunit PurL: purL (K3162_00125).
  2-(Formamido)-N1-(5'-phosphoribosyl)acetamidine <=> Aminoimidazole ribotide. ATP + 2-(Formamido)-N1-(5'-phosphoribosyl)acetamidine <=> ADP + Orthophosphate + Aminoimidazole ribotide (R04208, EC 6.3.3.1). Catalysed by phosphoribosylformylglycinamidine cyclo-ligase: purM (K3162_12185).
  5-Carboxyamino-1-(5-phospho-D-ribosyl)imidazole <=> 1-(5-Phospho-D-ribosyl)-5-amino-4-imidazolecarboxylate (R07405, EC 5.4.99.18). Catalysed by 5-(carboxyamino)imidazole ribonucleotide mutase: purE (K3162_08820).
  1-(5'-Phosphoribosyl)-5-amino-4-(N-succinocarboxamide)-imidazole <=> 1-(5'-Phosphoribosyl)-5-amino-4-imidazolecarboxamide. 1-(5'-Phosphoribosyl)-5-amino-4-(N-succinocarboxamide)-imidazole <=> Fumarate + 1-(5'-Phosphoribosyl)-5-amino-4-imidazolecarboxamide (R04559, EC 4.3.2.2). Catalysed by adenylosuccinate lyase: purB (K3162_00220).
  1-(5'-Phosphoribosyl)-5-amino-4-imidazolecarboxamide <=> 1-(5'-Phosphoribosyl)-5-formamido-4-imidazolecarboxamide. 10-Formyltetrahydrofolate + 1-(5'-Phosphoribosyl)-5-amino-4-imidazolecarboxamide <=> Tetrahydrofolate + 1-(5'-Phosphoribosyl)-5-formamido-4-imidazolecarboxamide (R04560, EC 2.1.2.3). Catalysed by phosphoribosylaminoimidazolecarboxamide formyltransferase / IMP cyclohydrolase: purH.
  5'-Phosphoribosylglycinamide <=> 5'-Phosphoribosyl-N-formylglycinamide. Formate + ATP + 5'-Phosphoribosylglycinamide <=> ADP + Orthophosphate + 5'-Phosphoribosyl-N-formylglycinamide (R06974, EC 6.3.1.21). Catalysed by phosphoribosylglycinamide formyltransferase 2: purT (K3162_06780).
  (2S,3S)-3-Hydroxy-2-methylbutanoyl-CoA <=> 2-Methylbut-2-enoyl-CoA. (2S,3S)-3-Hydroxy-2-methylbutanoyl-CoA <=> 2-Methylbut-2-enoyl-CoA + H2O (R04204, EC 4.2.1.17). Catalysed by enoyl-CoA hydratase: K3162_10635.
  2-Octaprenyl-3-methyl-5-hydroxy-6-methoxy-1,4-benzoquinone <=> Ubiquinone-8. 2-Octaprenyl-3-methyl-5-hydroxy-6-methoxy-1,4-benzoquinone + S-Adenosyl-L-methionine <=> Ubiquinone-8 + S-Adenosyl-L-homocysteine (R05614, EC 2.1.1.64). Catalysed by 2-polyprenyl-6-hydroxyphenyl methylase / 3-demethylubiquinone-9 3-methyltransferase: ubiG.
  UDP-glucose <=> D-Glucose 1-phosphate. UTP + D-Glucose 1-phosphate <=> Diphosphate + UDP-glucose (R00289, EC 2.7.7.9). Catalysed by UTP--glucose-1-phosphate uridylyltransferase: galU (K3162_07700).
  alpha,alpha'-Trehalose 6-phosphate <=> alpha,alpha-Trehalose. alpha,alpha'-Trehalose 6-phosphate + H2O <=> alpha,alpha-Trehalose + Orthophosphate (R02778, EC 3.1.3.12). Catalysed by trehalose 6-phosphate phosphatase: otsB (K3162_12590).
  Enzyme N6-(dihydrolipoyl)lysine + NAD+ <=> Enzyme N6-(lipoyl)lysine + NADH + H+ (R07618, EC 1.8.1.4). Catalysed by dihydrolipoyl dehydrogenase: lpdA.

Other genes on the map
  ppdK (K3162_01795): pyruvate, orthophosphate dikinase [K01006; EC 2.7.9.1]
  plsX (K3162_12385): phosphate acyltransferase [K03621; EC 2.3.1.274]
  aguB (K3162_06305): N-carbamoylputrescine amidase [K12251; EC 3.5.1.53]

Modules complete in this genome
  Valine/isoleucine biosynthesis, pyruvate => valine / 2-oxobutanoate => isoleucine (M00019)
  Shikimate pathway, phosphoenolpyruvate + erythrose-4P => chorismate (M00022)
  Tryptophan biosynthesis, chorismate => tryptophan (M00023)
  Phenylalanine biosynthesis, chorismate => phenylpyruvate => phenylalanine (M00024)
  Histidine biosynthesis, PRPP => histidine (M00026)
  Glyoxylate cycle (M00012)
  Leucine biosynthesis, 2-oxoisovalerate => 2-oxoisocaproate (M00432)
  dTDP-L-Rha biosynthesis, Glc-1P => dTDP-L-Rha (M00793)
  Zeaxanthin biosynthesis, lycopene => beta-carotene => zeaxanthin (M01045)
